Glyoxylate and dicarboxylate metabolism in Gluconacetobacter diazotrophicus PA1 5
Subsystem of KBase model GCF_000021325.1, a genome-scale metabolic model of Gluconacetobacter diazotrophicus PA1 5. It holds 14 reactions and 17 genes.
The model file names no subsystems; reactions are grouped by the subsystem or pathway that their identifiers have in BiGG, VMH, KEGG or MetaCyc, so a group may be only a fragment of its pathway.

- (R)-3-Hydroxybutanoyl-CoA ⇌ H2O + Crotonyl-CoA in the cytosol. (3R)-3-Hydroxybutanoyl-CoA hydro-lyase (EC 4.2.1.55), encoded by GDIA_RS12000.
- NAD + Glycerate ⇌ NADH + H+ + Tartronate semialdehyde in the cytosol. (R)-Glycerate:NAD+ oxidoreductase (EC 1.1.1.60), encoded by GDIA_RS01960.
- NADP + Glycerate ⇌ NADPH + H+ + Tartronate semialdehyde in the cytosol. (R)-Glycerate:NADP+ oxidoreductase (EC 1.1.1.60), encoded by GDIA_RS01960.
- Isocitrate ⇌ Succinate + Glyoxalate in the cytosol. isocitrate glyoxylate-lyase (succinate-forming) (EC 4.1.3.1), encoded by aceA [GDIA_RS03435].
- H2O + NAD + Glyoxalate ⇌ NADH + 2 H+ + Oxalate in the cytosol. aldehyde dehydrogenase (glyoxylate, NAD), encoded by GDIA_RS07710 and exaC [GDIA_RS11965] and exaC [GDIA_RS06815].
- H2O + NAD + Glycolaldehyde → NADH + 2 H+ + Glycolate in the cytosol. glycolaldehyde:NAD+ oxidoreductase (EC 1.2.1.21), encoded by aldA [GDIA_RS10070].
- O2 + Glycolate → H2O2 + Glyoxalate in the cytosol. Glycolate:oxygen 2-oxidoreductase (EC 1.1.3.15), encoded by GDIA_RS06310.
- NADP + (R)-3-Hydroxybutanoyl-CoA ⇌ NADPH + H+ + Acetoacetyl-CoA in the cytosol. (R)-3-Hydroxybutanoyl-CoA:NADP+ oxidoreductase (EC 1.1.1.36), encoded by GDIA_RS15365.
- 2 H2O2 → 2 H2O + O2 in the cytosol. hydrogen-peroxide:hydrogen-peroxide oxidoreductase (EC 1.11.1.21, 1.11.1.6), encoded by GDIA_RS02965 and GDIA_RS06180 and GDIA_RS07680.
- NAD + Tartrate ⇌ NADH + H+ + Oxaloglycolate in the cytosol. tartrate dehydrogenase (EC 1.1.1.93), encoded by GDIA_RS07910.
- NAD + meso-Tartrate ⇌ NADH + H+ + Oxaloglycolate in the cytosol. meso-Tartaric acid:NAD+ oxidoreductase (EC 1.1.1.93), encoded by GDIA_RS07910.
- H2O + 10-Formyltetrahydrofolate → Formate + H+ + Tetrahydrofolate in the cytosol. 10-Formyltetrahydrofolate amidohydrolase (EC 3.5.1.10), encoded by purU [GDIA_RS09490].
- NAD + Formate → NADH + CO2 in the cytosol. Formate:NAD+ oxidoreductase (EC 1.17.1.9, 1.2.1.2), encoded by GDIA_RS09355 or fdhD [GDIA_RS09360].
- H2O + 2-Phosphoglycolate → Phosphate + Glycolate in the cytosol. 2-Phosphoglycolate phosphohydrolase (EC 3.1.3.18), encoded by GDIA_RS01080 and GDIA_RS00035.